Path2Models BMID000000141710: Vitamin B6 metabolism
Organism: Burkholderia phymatum (strain DSM 17167 / STM815)
24 reactions and 22 genes.
The model assigns no subsystems; reactions are grouped by the KEGG pathway of their KEGG reaction, so a group may be only a fragment of its pathway. Arrows are two-way because the pipeline did not curate directions.

- H2O + pyridoxamine 5'-phosphate(1-) + dioxygen <=> NH4(+) + pyridoxal 5'-phosphate + hydrogen peroxide in the intracellular. Pyridoxamine-5'-phosphate:oxygen oxidoreductase (deaminating) (EC 1.4.3.5), encoded by Bphy_0514 or MetaCyc_GI4Z_5646_MONOMER or MetaCyc_GI4Z_4787_MONOMER or MetaCyc_GI4Z_4830_MONOMER or MetaCyc_GI4Z_520_MONOMER.
- H2O + dioxygen + pyridoxaminium(1+) <=> NH4(+) + hydrogen peroxide + pyridoxal in the intracellular. Pyridoxamine:oxygen oxidoreductase (deaminating) (EC 1.4.3.5), encoded by Bphy_0514.
- H(+) + 2-(acetamidomethylidene)succinate(2-) + 2 H2O <=> CO(2) + NH4(+) + 4-oxobutanoate + acetate in the intracellular. 2-(Acetamidomethylene)succinate amidohydrolase (deaminating, decarboxylating) (EC 3.5.1.29), no gene assigned.
- 2 H(+) + (2S)-2-amino-3-oxo-4-(phosphonatooxy)butanoate <=> 3-ammonio-2-oxopropyl phosphate(1-) + CO(2) in the intracellular. R07406 (EC 1.1.1.262), no gene assigned.
- H(+) + 2 H2O + pyridoxine 5'-phosphate(2-) + phosphate <=> 3-ammonio-2-oxopropyl phosphate(1-) + 1-deoxy-D-xylulose 5-phosphate(2-) in the intracellular. pyridoxine 5'-phosphate synthase (EC 2.6.99.2), encoded by Bphy_0844 or MetaCyc_GI4Z_860_MONOMER.
- H(+) + 5-hydroxy-6-methylpyridine-3,4-dicarboxylate <=> CO(2) + 5-hydroxy-6-methylpyridine-3-carboxylate in the intracellular. 3-Hydroxy-2-methylpyridine-4,5-dicarboxylate 4-carboxy-lyase (EC 4.1.1.51), no gene assigned.
- 5-hydroxy-6-methylpyridine-3-carboxylate + dioxygen + NADPH <=> 2-(acetamidomethylidene)succinate(2-) + NADP(+) in the intracellular. 3-hydroxy-2-methylpyridine-5-carboxylate,NADPH:oxygen oxidoreductase (decyclizing) (EC 1.14.12.4), no gene assigned.
- H(+) + pyridoxal + NADPH <=> pyridoxine + NADP(+) in the intracellular. Pyridoxine:NADP+ 4-oxidoreductase (EC 1.1.1.65), encoded by Bphy_0514.
- H(+) + pyridoxine 5'-phosphate(2-) + ADP <=> ATP + pyridoxine in the intracellular. ATP:pyridoxine 5'-phosphotransferase (EC 2.7.1.-, 2.7.1.35), encoded by Bphy_1799.
- dioxygen + pyridoxine <=> hydrogen peroxide + pyridoxal in the intracellular. Pyridoxine:oxygen oxidoreductase (deaminating) (EC 1.1.3.12, 1.4.3.5), encoded by Bphy_0514 or MetaCyc_GI4Z_4941_MONOMER.
- H(+) + pyridoxal 5'-phosphate + ADP <=> ATP + pyridoxal in the intracellular. ATP:pyridoxal 5'-phosphotransferase (EC 2.7.1.35), encoded by Bphy_1799 or MetaCyc_GI4Z_1843_MONOMER.
- pyridoxal + phosphate <=> pyridoxal 5'-phosphate + H2O in the intracellular. pyridoxal-5'-phosphate phosphohydrolase (EC 3.1.3.74), encoded by Bphy_1799.
- dioxygen + pyridoxine 5'-phosphate(2-) <=> pyridoxal 5'-phosphate + hydrogen peroxide in the intracellular. Pyridoxine 5-phosphate:oxygen oxidoreductase (EC 1.4.3.5), encoded by Bphy_0514 or MetaCyc_GI4Z_520_MONOMER.
- pyruvate + pyridoxaminium(1+) <=> pyridoxal + L-alanine zwitterion in the intracellular. Pyridoxamine:pyruvate aminotransferase (EC 2.6.1.30), no gene assigned.
- H(+) + NADH(2-) + 4-pyridoxolactone <=> pyridoxal + NAD(+) in the intracellular. Pyridoxal:NAD+ 4-oxidoreductase (EC 1.1.1.107), encoded by MetaCyc_GI4Z_6405_MONOMER or MetaCyc_GI4Z_6420_MONOMER or MetaCyc_GI4Z_4371_MONOMER.
- 2 H(+) + NADH(2-) + (2S)-2-amino-3-oxo-4-(phosphonatooxy)butanoate <=> 4-(phosphonooxy)-L-threonine + NAD(+) in the intracellular. NAD-dependent threonine 4-phosphate dehydrogenase (EC 1.1.1.262), encoded by Bphy_0398 or Bphy_5837 or MetaCyc_GI4Z_5916_MONOMER or MetaCyc_GI4Z_403_MONOMER.
- H(+) + NADH(2-) + (R)-3-hydroxy-2-oxo-4-(phosphonatoooxy)butanoate <=> 4-O-phosphonato-D-erythronate(3-) + NAD(+) in the intracellular. 4-phospho-D-erythronate:NAD+ 2-oxidoreductase (EC 1.1.1.290), no gene assigned.
- H2O + D-erythrose 4-phosphate(2-) + NAD(+) <=> 2 H(+) + NADH(2-) + 4-O-phosphonato-D-erythronate(3-) in the intracellular. D-erythrose 4-phosphate:NAD+ oxidoreductase (EC 1.2.1.72), encoded by MetaCyc_GI4Z_2650_MONOMER.
- H2O + 4-(phosphonooxy)-L-threonine <=> 4-hydroxy-L-threonine + phosphate in the intracellular. O-Phospho-4-hydroxy-L-threonine phospho-lyase (adding water) (EC 4.2.3.1), encoded by Bphy_0932 or Bphy_7498.
- 2-oxoglutarate + 4-(phosphonooxy)-L-threonine <=> (R)-3-hydroxy-2-oxo-4-(phosphonatoooxy)butanoate + L-glutamate in the intracellular. O-Phospho-4-hydroxy-L-threonine:2-oxoglutarate aminotransferase (EC 2.6.1.52), encoded by Bphy_0740 or MetaCyc_GI4Z_754_MONOMER.
- H2O + pyridoxine 5'-phosphate(2-) <=> pyridoxine + phosphate in the intracellular. pyridoxine-5'-phosphate phosphohydrolase (EC 3.1.3.74), encoded by Bphy_1799.
- H(+) + pyridoxamine 5'-phosphate(1-) + ADP <=> ATP + pyridoxaminium(1+) in the intracellular. ATP:pyridoxal 5'-phosphotransferase (EC 2.7.1.35), encoded by Bphy_1799 or MetaCyc_GI4Z_1843_MONOMER.
- H2O + pyridoxamine 5'-phosphate(1-) <=> pyridoxaminium(1+) + phosphate in the intracellular. pyridoxamine-5'-phosphate phosphohydrolase (EC 3.1.3.74), encoded by Bphy_1799.
- H(+) + 4-pyridoxate <=> 4-pyridoxolactone + H2O in the intracellular. 4-Pyridoxolactone lactonohydrolase (EC 3.1.1.27), no gene assigned.

Genes: Bphy_0514, MetaCyc_GI4Z_5646_MONOMER, MetaCyc_GI4Z_4787_MONOMER, MetaCyc_GI4Z_4830_MONOMER, MetaCyc_GI4Z_520_MONOMER, Bphy_1799, MetaCyc_GI4Z_1843_MONOMER, Bphy_0932, Bphy_7498, Bphy_0398, Bphy_5837, MetaCyc_GI4Z_5916_MONOMER, MetaCyc_GI4Z_403_MONOMER, Bphy_0740, MetaCyc_GI4Z_754_MONOMER, MetaCyc_GI4Z_4941_MONOMER, Bphy_0844, MetaCyc_GI4Z_860_MONOMER, MetaCyc_GI4Z_2650_MONOMER, MetaCyc_GI4Z_6405_MONOMER, MetaCyc_GI4Z_6420_MONOMER, MetaCyc_GI4Z_4371_MONOMER